GCA_023347275.1 (dienerlab/2026_strain_course): trehalose degradation II (cytosolic)
Organism: an organism or community that the file does not name
37 reactions and 1 gene.

reaction | equation | compartment | EC | gene rule | PMID
rxn00216_c0: ATP:D-glucose 6-phosphotransferase | D-Glucose + ATP -> H+ + ADP + D-glucose-6-phosphate | cytosol | 2.7.1.1, 2.7.1.2 | CP094468_1_247 | -
rxn00518_c0: ITP:D-glucose 6-phosphotransferase | D-Glucose + ITP -> H+ + D-glucose-6-phosphate + IDP | cytosol | 2.7.1.1, 2.7.1.2 | CP094468_1_247 | -
rxn00547_c0: ATP:D-fructose 6-phosphotransferase | ATP + D-Fructose -> H+ + ADP + D-fructose-6-phosphate | cytosol | 2.7.1.1, 2.7.1.2 | CP094468_1_247 | -
rxn00635_c0: ITP:D-fructose 6-phosphotransferase | ITP + D-Fructose -> H+ + IDP + D-fructose-6-phosphate | cytosol | 2.7.1.1, 2.7.1.2 | CP094468_1_247 | -
rxn00841_c0: dATP:D-glucose 6-phosphotransferase | D-Glucose + dATP -> H+ + D-glucose-6-phosphate + dADP | cytosol | 2.7.1.1, 2.7.1.2 | CP094468_1_247 | -
rxn00842_c0: dATP:D-fructose 6-phosphotransferase | D-Fructose + dATP -> H+ + D-fructose-6-phosphate + dADP | cytosol | 2.7.1.1, 2.7.1.2 | CP094468_1_247 | -
rxn00975_c0: ATP:D-mannose 6-phosphotransferase | ATP + D-Mannose -> H+ + ADP + D-mannose-6-phosphate | cytosol | 2.7.1.1, 2.7.1.2 | CP094468_1_247 | -
rxn00976_c0: ITP:D-mannose 6-phosphotransferase | ITP + D-Mannose -> H+ + IDP + D-mannose-6-phosphate | cytosol | 2.7.1.1, 2.7.1.2 | CP094468_1_247 | -
rxn00978_c0: dATP:D-mannose 6-phosphotransferase | dATP + D-Mannose -> H+ + dADP + D-mannose-6-phosphate | cytosol | 2.7.1.1, 2.7.1.2 | CP094468_1_247 | -
rxn01169_c0: ATP:beta-D-glucose 6-phosphotransferase | beta-D-Glucose + ATP -> H+ + ADP + beta-D-Glucose 6-phosphate | cytosol | 2.7.1.1, 2.7.1.2 | CP094468_1_247 | -
rxn01439_c0: ATP:D-glucosamine 6-phosphotransferase | ATP + GLUM -> H+ + ADP + D-Glucosamine phosphate | cytosol | 2.7.1.1, 2.7.1.2 | CP094468_1_247 | -
rxn01442_c0: ITP:D-glucosamine 6-phosphotransferase | ITP + GLUM -> H+ + IDP + D-Glucosamine phosphate | cytosol | 2.7.1.1, 2.7.1.2 | CP094468_1_247 | -
rxn01443_c0: dATP:D-glucosamine 6-phosphotransferase | dATP + GLUM -> H+ + D-Glucosamine phosphate + dADP | cytosol | 2.7.1.1, 2.7.1.2 | CP094468_1_247 | -
rxn02042_c0: ATP:D-hexose 6-phosphotransferase | ATP + D-Hexose -> ADP + D-Hexose 6-phosphate | cytosol | 2.7.1.1, 2.7.1.2 | CP094468_1_247 | -
rxn02043_c0: ITP:D-hexose 6-phosphotransferase | ITP + D-Hexose -> IDP + D-Hexose 6-phosphate | cytosol | 2.7.1.1, 2.7.1.2 | CP094468_1_247 | -
rxn02044_c0: dATP:D-hexose 6-phosphotransferase | dATP + D-Hexose -> dADP + D-Hexose 6-phosphate | cytosol | 2.7.1.1, 2.7.1.2 | CP094468_1_247 | -
rxn02057_c0: ATP:D-hexose 6-phosphotransferase | ATP + Sorbitol -> H+ + ADP + Sorbitol 6-phosphate | cytosol | 2.7.1.1, 2.7.1.2 | CP094468_1_247 | -
rxn02059_c0: ITP:D-hexose 6-phosphotransferase | ITP + Sorbitol -> H+ + IDP + Sorbitol 6-phosphate | cytosol | 2.7.1.1, 2.7.1.2 | CP094468_1_247 | -
rxn02060_c0: dATP:D-hexose 6-phosphotransferase | dATP + Sorbitol -> H+ + dADP + Sorbitol 6-phosphate | cytosol | 2.7.1.1, 2.7.1.2 | CP094468_1_247 | -
rxn15058_c0: ITP:D-glucose 6-phosphotransferase | ITP + ALPHA-D-GLUCOSE -> H+ + IDP + 6-O-phosphonato-alpha-D-glucopyranose | cytosol | 2.7.1.1, 2.7.1.2 | CP094468_1_247 | -
rxn15059_c0: ITP:D-glucose 6-phosphotransferase | beta-D-Glucose + ITP -> H+ + IDP + beta-D-Glucose 6-phosphate | cytosol | 2.7.1.1, 2.7.1.2 | CP094468_1_247 | -
rxn15081_c0: ATP:D-fructose 6-phosphotransferase | ATP + D-Fructose -> H+ + ADP + 6-O-phosphonato-beta-D-fructofuranose | cytosol | 2.7.1.1, 2.7.1.2 | CP094468_1_247 | -
rxn15084_c0: ITP:D-fructose 6-phosphotransferase | ITP + D-Fructose -> H+ + IDP + 6-O-phosphonato-beta-D-fructofuranose | cytosol | 2.7.1.1, 2.7.1.2 | CP094468_1_247 | -
rxn15148_c0: dATP:D-glucose 6-phosphotransferase | dATP + ALPHA-D-GLUCOSE -> H+ + dADP + 6-O-phosphonato-alpha-D-glucopyranose | cytosol | 2.7.1.1, 2.7.1.2 | CP094468_1_247 | -
rxn15149_c0: dATP:D-glucose 6-phosphotransferase | beta-D-Glucose + dATP -> H+ + dADP + beta-D-Glucose 6-phosphate | cytosol | 2.7.1.1, 2.7.1.2 | CP094468_1_247 | -
rxn15150_c0: dATP:D-fructose 6-phosphotransferase | D-Fructose + dATP -> H+ + dADP + 6-O-phosphonato-beta-D-fructofuranose | cytosol | 2.7.1.1, 2.7.1.2 | CP094468_1_247 | -
rxn15173_c0: ATP:D-mannose 6-phosphotransferase | ATP + ALPHA-D-MANNOSE -> H+ + ADP + D-mannose-6-phosphate | cytosol | 2.7.1.1, 2.7.1.2 | CP094468_1_247 | -
rxn15174_c0: ATP:D-mannose 6-phosphotransferase | ATP + beta-D-Mannose -> H+ + ADP + D-mannose-6-phosphate | cytosol | 2.7.1.1, 2.7.1.2 | CP094468_1_247 | -
rxn15175_c0: ITP:D-mannose 6-phosphotransferase | ITP + ALPHA-D-MANNOSE -> H+ + IDP + D-mannose-6-phosphate | cytosol | 2.7.1.1, 2.7.1.2 | CP094468_1_247 | -
rxn15176_c0: ITP:D-mannose 6-phosphotransferase | ITP + beta-D-Mannose -> H+ + IDP + D-mannose-6-phosphate | cytosol | 2.7.1.1, 2.7.1.2 | CP094468_1_247 | -
rxn15180_c0: dATP:D-mannose 6-phosphotransferase | dATP + ALPHA-D-MANNOSE -> H+ + dADP + D-mannose-6-phosphate | cytosol | 2.7.1.1, 2.7.1.2 | CP094468_1_247 | -
rxn15181_c0: dATP:D-mannose 6-phosphotransferase | dATP + beta-D-Mannose -> H+ + dADP + D-mannose-6-phosphate | cytosol | 2.7.1.1, 2.7.1.2 | CP094468_1_247 | -
rxn15249_c0: ATP:alpha-D-glucose 6-phosphotransferase | ATP + ALPHA-D-GLUCOSE -> H+ + ADP + 6-O-phosphonato-alpha-D-glucopyranose | cytosol | 2.7.1.1, 2.7.1.2 | CP094468_1_247 | -
rxn15284_c0: ATP:D-glucosamine 6-phosphotransferase | ATP + beta-D-Glucosamine -> H+ + ADP + D-Glucosamine phosphate | cytosol | 2.7.1.1, 2.7.1.2 | CP094468_1_247 | -
rxn15287_c0: ITP:D-glucosamine 6-phosphotransferase | ITP + beta-D-Glucosamine -> H+ + IDP + D-Glucosamine phosphate | cytosol | 2.7.1.1, 2.7.1.2 | CP094468_1_247 | -
rxn15288_c0: dATP:D-glucosamine 6-phosphotransferase | dATP + beta-D-Glucosamine -> H+ + D-Glucosamine phosphate + dADP | cytosol | 2.7.1.1, 2.7.1.2 | CP094468_1_247 | -
rxn15435_c0: ATP:D-fructose 6-phosphotransferase | ATP + FRUCTOSE -> H+ + ADP + 6-O-phosphonato-beta-D-fructofuranose | cytosol | 2.7.1.1, 2.7.1.2 | CP094468_1_247 | -